Aromatic Compound degradation in an organism or community that the file does not name
Subsystem of SRR9220484.asm1 (Gibbons-Lab/2021_microbiome_course_data), a genome-scale metabolic model of an organism or community that the file does not name. It holds 6 reactions and 6 genes.
The model file names no subsystems; reactions are grouped by the subsystem or pathway that their identifiers have in BiGG, VMH, KEGG or MetaCyc, so a group may be only a fragment of its pathway.

reaction | equation | compartment | EC | gene rule | PMID
BZALDH: Benzyl alcohol dehydrogenase | Benzyl alcohol + NAD+ <-> Benzaldehyde + H+ + NADH | cytosol | 1.1.1.1, 1.1.1.21, 1.1.1.90 | k141_47_136 | -
BZDH: Benzaldehyde dehydrogenase | Benzaldehyde + H2O + NAD+ <-> Benzoate + 2 H+ + NADH | cytosol | 1.2.1.28, 1.2.1.29 | k141_30_7 | -
BZSS: Benzylsuccinate synthase | Fumarate + Toluene <-> Benzylsuccinate | cytosol | 4.1.99.11 | k141_14_20 and k141_74_153 | -
PICH: Phenylitaconyl-CoA hydratase | H2O + E-Phenylitaconyl-CoA <-> (Hydroxymethylphenyl)succinyl-CoA | cytosol | 4.2.1.- | k141_35_100 | -
HMPSCD: 2-[hydroxy(phenyl)methyl]-succinyl-CoA dehydrogenase | (Hydroxymethylphenyl)succinyl-CoA + NAD+ <-> H+ + NADH + O-Succinylbenzoyl-CoA | cytosol | - | k141_30_117 | -
VNDH_2: 4-hydroxybenzaldehyde dehydrogenase | 4-Hydroxybenzaldehyde + H2O + NAD+ <-> 4-Hydroxybenzoate + 2 H+ + NADH | cytosol | 1.2.1.28, 1.2.1.64 | k141_30_7 | -